One subsystem of KBase model GCF_000143165.1, a genome-scale metabolic model of Dehalogenimonas lykanthroporepellens BL-DC-9: 3 reactions.
The model file names no subsystems; reactions are grouped by the subsystem or pathway that their identifiers have in BiGG, VMH, KEGG or MetaCyc, so a group may be only a fragment of its pathway.

reaction | equation | compartment | EC | gene rule | PMID
glutamate racemase | L-Glutamate => D-Glutamate | cytosol | 5.1.1.3 | - | -
UDP-N-acetylmuramoyl-L-alanine:D-glutamate ligase(ADP-forming) | ATP + D-Glutamate + UDP-N-acetylmuramoyl-L-alanine => ADP + Phosphate + H+ + UDP-N-acetylmuramoyl-L-alanyl-D-glutamate | cytosol | 6.3.2.9 | - | -
UDP-N-acetylmuramate:L-alanine ligase (ADP-forming) | ATP + L-Alanine + UDP-MurNAc => ADP + Phosphate + H+ + UDP-N-acetylmuramoyl-L-alanine | cytosol | 6.3.2.8 | - | -

Subsystem: D-Glutamine and D-glutamate metabolism